A KEGG organism pathway
Organism: Bacillus amyloliquefaciens IT-45 (Prokaryotes > Bacteria > Bacilli > Bacillus)
Projected from a reference pathway through KEGG orthologs, so not all of it need apply to this organism.

Reaction sequence 1:
1) L-Valine <=> 3-Methyl-2-oxobutanoic acid. L-Valine + 2-Oxoglutarate <=> 3-Methyl-2-oxobutanoic acid + L-Glutamate (R01214, EC 2.6.1.42). Catalysed by branched-chain amino acid aminotransferase: KSO_001225, KSO_018280.
2) 3-Methyl-2-oxobutanoic acid => 2-Dehydropantoate. 5,10-Methylenetetrahydrofolate + 3-Methyl-2-oxobutanoic acid + H2O <=> Tetrahydrofolate + 2-Dehydropantoate (R01226, EC 2.1.2.11). Catalysed by 3-methyl-2-oxobutanoate hydroxymethyltransferase: panB (KSO_009130).
3) 2-Dehydropantoate <=> (R)-Pantoate. (R)-Pantoate + NADP+ <=> 2-Dehydropantoate + NADPH + H+ (R02472, EC 1.1.1.169). Catalysed by 2-dehydropantoate 2-reductase: KSO_004140, KSO_012270, KSO_011880.
4) New starting compound: L-Aspartate => beta-Alanine. L-Aspartate <=> beta-Alanine + CO2 (R00489, EC 4.1.1.11). Catalysed by aspartate 1-decarboxylase: KSO_009140.
5) (R)-Pantoate + beta-Alanine => Pantothenate. ATP + (R)-Pantoate + beta-Alanine <=> AMP + Diphosphate + Pantothenate (R02473, EC 6.3.2.1). Catalysed by pantoate--beta-alanine ligase: panC (KSO_009135).

Reaction sequence 2:
1) Pantothenate => D-4'-Phosphopantothenate. ATP + Pantothenate <=> ADP + D-4'-Phosphopantothenate (R03018, EC 2.7.1.33). Catalysed by type I pantothenate kinase: KSO_008450; type III pantothenate kinase: KSO_019050.
2) D-4'-Phosphopantothenate => (R)-4'-Phosphopantothenoyl-L-cysteine. CTP + D-4'-Phosphopantothenate + L-Cysteine <=> CMP + Diphosphate + (R)-4'-Phosphopantothenoyl-L-cysteine (R04231, EC 6.3.2.5). Catalysed by phosphopantothenoylcysteine decarboxylase / phosphopantothenate---cysteine ligase: KSO_011590.
3) (R)-4'-Phosphopantothenoyl-L-cysteine => Pantetheine 4'-phosphate. (R)-4'-Phosphopantothenoyl-L-cysteine <=> Pantetheine 4'-phosphate + CO2 (R03269, EC 4.1.1.36). Catalysed by phosphopantothenoylcysteine decarboxylase / phosphopantothenate---cysteine ligase: KSO_011590.
4) Pantetheine 4'-phosphate <=> Dephospho-CoA. ATP + Pantetheine 4'-phosphate <=> Diphosphate + Dephospho-CoA (R03035, EC 2.7.7.3). Catalysed by pantetheine-phosphate adenylyltransferase: coaD (KSO_011930).
5) Dephospho-CoA => CoA. ATP + Dephospho-CoA <=> ADP + CoA (R00130, EC 2.7.1.24). Catalysed by dephospho-CoA kinase: coaE (KSO_005985).

Further reactions:
- 3-Aminopropanal => beta-Alanine. 3-Aminopropanal + NAD+ + H2O <=> beta-Alanine + NADH + H+ (R00904, EC 1.2.1.3). Catalysed by aldehyde dehydrogenase (NAD+): KSO_005720, KSO_000645, KSO_009835.
- CoA + Apo-[acyl-carrier protein] => Acyl-carrier protein + Adenosine 3',5'-bisphosphate. CoA + Apo-[acyl-carrier protein] <=> Adenosine 3',5'-bisphosphate + Acyl-carrier protein (R01625, EC 2.7.8.7, 2.7.8.-). Catalysed by holo-[acyl-carrier protein] synthase: acpS (KSO_017220); 4'-phosphopantetheinyl transferase: KSO_017820.
- Pyruvate => (S)-2-Acetolactate. (S)-2-Acetolactate + CO2 <=> 2 Pyruvate (R00226, EC 2.2.1.6). Catalysed by acetolactate synthase I/II/III large subunit: KSO_002485, KSO_006365; acetolactate synthase I/III small subunit: ilvH (KSO_006370).
- (S)-2-Acetolactate => (R)-2,3-Dihydroxy-3-methylbutanoate. (R)-2,3-Dihydroxy-3-methylbutanoate + NADP+ <=> (S)-2-Acetolactate + NADPH + H+ (R04439, EC 1.1.1.86). Catalysed by ketol-acid reductoisomerase: KSO_006375.
- (R)-2,3-Dihydroxy-3-methylbutanoate => 3-Methyl-2-oxobutanoic acid. (R)-2,3-Dihydroxy-3-methylbutanoate <=> 3-Methyl-2-oxobutanoic acid + H2O (R04441, EC 4.2.1.9). Catalysed by dihydroxy-acid dehydratase: KSO_009430.
- 3-Ureidopropionate => beta-Alanine. 3-Ureidopropionate + H2O <=> beta-Alanine + CO2 + Ammonia (R00905, EC 3.5.1.6). Catalysed by beta-ureidopropionase / N-carbamoyl-L-amino-acid hydrolase: KSO_016950.
- Pantetheine => Pantetheine 4'-phosphate. ATP + Pantetheine <=> ADP + Pantetheine 4'-phosphate (R02971, EC 2.7.1.33). Catalysed by type I pantothenate kinase: KSO_008450; type III pantothenate kinase: KSO_019050.
- N-((R)-Pantothenoyl)-L-cysteine => (R)-4'-Phosphopantothenoyl-L-cysteine. ATP + N-((R)-Pantothenoyl)-L-cysteine <=> ADP + (R)-4'-Phosphopantothenoyl-L-cysteine (R04391, EC 2.7.1.33). Catalysed by type I pantothenate kinase: KSO_008450; type III pantothenate kinase: KSO_019050.

This pathway is Pantothenate and CoA biosynthesis - Bacillus amyloliquefaciens IT-45.
KEGG pathway bami00770
Class: Metabolism > Metabolism of cofactors and vitamins

Modules complete in this genome:
- Valine/isoleucine biosynthesis, pyruvate => valine / 2-oxobutanoate => isoleucine (M00019)
- Pantothenate biosynthesis, valine/L-aspartate => pantothenate (M00119)
- Coenzyme A biosynthesis, pantothenate => CoA (M00120)
